Fructose and mannose metabolism in an organism or community that the file does not name
Subsystem of ThominisUnknown (maureencarey/paradigm), a genome-scale metabolic model of an organism or community that the file does not name. It holds 3 reactions and 4 genes.
The model file names no subsystems; reactions are grouped by the subsystem or pathway that their identifiers have in BiGG, VMH, KEGG or MetaCyc, so a group may be only a fragment of its pathway.

reaction | equation | compartment | EC | gene rule | PMID
MAN1PT: Mannose 1 phosphate guanylyltransferase | GTP + H+ + D-Mannose 1-phosphate -> GDP-D-mannose + Diphosphate | cytoplasm | 2.7.7.13 | THOM_3149-t26_1-p1 | -
SBTR: D sorbitol reductase | D-Glucose + H+ + NADPH -> NADP+ + D-Sorbitol | cytoplasm | 1.1.1.2, 1.1.1.21, 1.1.1.72, 1.1.1.19 | THOM_0395-t26_1-p1 | -
FBA2: D Fructose 1 phosphate D glyceraldehyde 3 phosphate lyase | D-Fructose 1-phosphate -> Dihydroxyacetone phosphate + D-Glyceraldehyde | cytoplasm | 4.1.2.13 | THOM_0689 or THOM_0721 | -

Genes: THOM_3149-t26_1-p1, THOM_0395-t26_1-p1, THOM_0689, THOM_0721